Listeria_monocytogenes_FSL_J1-194_SEED_model (yw595/SEED): Reactions with no subsystem (part 2 of 4)
Organism: Listeria monocytogenes
573 reactions and 421 genes.

- 0.5 O2 [cytosol] + 2 H+ [cytosol] + Menaquinol 8 [cytosol] -> H2O [cytosol] + 2 H+ [extracellular] + Menaquinone 8 [cytosol]. cytochrome oxidase bd (menaquinol-8: 2 protons), encoded by (peg.3029) or (peg.3030).
- Glycerol-3-phosphate + Menaquinone 8 -> Glycerone-phosphate + Menaquinol 8 in the cytosol. glycerol-3-phosphate dehydrogenase (menaquinone-8) (EC 1.1.99.5), encoded by (peg.1142) or (peg.1143).
- S-Dihydroorotate + Menaquinone 8 -> Orotate + Menaquinol 8 in the cytosol. dihydroorotic acid (menaquinone-8) (EC 1.3.3.1), encoded by (peg.1843 and peg.1845) or (peg.1844 and peg.1845).
- PRPP + Orotate -> PPi + Orotidylic acid in the cytosol. Orotidine-5'-phosphate:pyrophosphate phosphoribosyltransferase (EC 2.4.2.10), encoded by (peg.1839) or (peg.1840).
- H+ + Orotidylic acid -> CO2 + UMP in the cytosol. Orotidine-5'-phosphate carboxy-lyase (EC 4.1.1.23), encoded by (peg.1841) or (peg.1842).
- NADH + H+ + 2-Demethylmenaquinone 8 -> NAD + 2-Demethylmenaquinol 8 in the cytosol. NADH dehydrogenase (demethylmenaquinone-8 & 0 protons) (EC 1.6.5.2, 1.6.5.3), encoded by (peg.2623) or (peg.2624).
- S-Adenosyl-L-methionine + 2-Demethylmenaquinone 8 -> S-Adenosyl-homocysteine + H+ + Menaquinone 8 in the cytosol. S-adenosylmethione:2-demethylmenaquinone methyltransferase, encoded by peg.1966.
- S-Adenosyl-homocysteine + H+ + 5-Methyltetrahydropteroyltri-L-glutamate <-> S-Adenosyl-L-methionine + Tetrahydropteroyltri-L-glutamate in the cytosol. Methyltransferase (EC 2.1.1.-), encoded by peg.1659.
- S-Adenosyl-L-methionine + 2-Octaprenyl-6-hydroxyphenol <-> S-Adenosyl-homocysteine + H+ + 2-Octaprenyl-6-methoxyphenol in the cytosol. 2-octaprenyl-6-hydroxyphenol methylase (EC 2.1.1.64), encoded by INITIALGAPFILLING.
- S-Adenosyl-L-methionine + 2-Octaprenyl-3-methyl-5-hydroxy-6-methoxy-1,4-benzoquinone <-> S-Adenosyl-homocysteine + Ubiquinone-8 in the cytosol. 3-demethylubiquinone-9 3-o-methyltransferase (EC 2.1.1.64), encoded by GAPFILLING.
- O2 + 2-Octaprenyl-6-methoxyphenol -> H2O + 2-Octaprenyl-6-methoxy-1,4-benzoquinone in the cytosol. 2-octaprenyl-6-methoxyphenol hydroxylase, encoded by GAPFILLING.
- Glycerol-3-phosphate + CDP-1,2-dioctadec-11-enoylglycerol <-> CMP + Phosphatidylglycerophosphate dioctadec-11-enoyl in the cytosol. Phosphatidylglycerol synthase (n-C18:1) (EC 2.7.8.5), encoded by peg.1278.
- H2O + 2-dodecanoyl-sn-glycerol 3-phosphate <-> H+ + Glycerol-3-phosphate + ddca in the cytosol. Lysophospholipase L2 (2-acylglycerophosphotidate, n-C12:0) (EC 3.1.1.5), encoded by peg.1092.
- Glycerol-3-phosphate + Ubiquinone-8 -> Glycerone-phosphate + Ubiquinol-8 in the cytosol. glycerol-3-phosphate dehydrogenase (ubiquinone-8) (EC 1.1.5.3, 1.1.99.5), encoded by (peg.1142) or (peg.1143).
- Glycerol-3-phosphate + CDP-1,2-didodecanoylglycerol <-> CMP + Phosphatidylglycerophosphate didodecanoyl in the cytosol. Phosphatidylglycerol synthase (n-C12:0) (EC 2.7.8.5), encoded by peg.1278.
- H2O + 1-tetradec-7-enoyl-sn-glycerol 3-phosphate <-> H+ + Glycerol-3-phosphate + tetradecenoate in the cytosol. Lysophospholipase L1 (2-acylglycerophosphotidate, n-C14:1) (periplasm) (EC 3.1.1.5), encoded by peg.1092.
- Glycerol-3-phosphate + Hexadecenoyl-ACP -> ACP + 1-hexadec-9-enoyl-sn-glycerol 3-phosphate in the cytosol. glycerol-3-phosphate acyltransferase (C16:1) (EC 2.3.1.15), encoded by (peg.1130 and peg.1811) or (peg.1130 and peg.1812).
- Hexadecenoyl-ACP + 1-hexadec-9-enoyl-sn-glycerol 3-phosphate -> ACP + 1,2-dihexadec-9-enoyl-sn-glycerol 3-phosphate in the cytosol. 1-hexadec-7-enoyl-sn-glycerol 3-phosphate O-acyltransferase (n-C16:1) (EC 2.3.1.51), encoded by peg.1618.
- CTP + 1,2-dihexadec-9-enoyl-sn-glycerol 3-phosphate <-> PPi + CDP-1,2-dihexadec-9-enoylglycerol in the cytosol. CDP-diacylglycerol synthetase (n-C16:1) (EC 2.7.7.41), encoded by peg.1169.
- ATP + 1,2-Diacyl-sn-glycerol dihexadec-9-enoyl <-> ADP + 1,2-dihexadec-9-enoyl-sn-glycerol 3-phosphate in the cytosol. diacylglycerol kinase (n-C16:1) (EC 2.7.1.107), encoded by peg.1369.
- H2O + 2-hexadec-9-enoyl-sn-glycerol 3-phosphate <-> H+ + Glycerol-3-phosphate + hexadecenoate in the cytosol. Lysophospholipase L2 (2-acylglycerophosphotidate, n-C16:1) (EC 3.1.1.5), encoded by peg.1092.
- H2O + 1-dodecanoyl-sn-glycerol 3-phosphate <-> H+ + Glycerol-3-phosphate + ddca in the cytosol. Lysophospholipase L1 (2-acylglycerophosphotidate, n-C12:0) (periplasm) (EC 3.1.1.5), encoded by peg.1092.
- H2O + 1-octadec-11-enoyl-sn-glycerol 3-phosphate <-> H+ + Glycerol-3-phosphate + octadecenoate in the cytosol. Lysophospholipase L1 (2-acylglycerophosphotidate, n-C18:1) (periplasm) (EC 3.1.1.5), encoded by peg.1092.
- Glycerol-3-phosphate + CDP-1,2-ditetradec-7-enoylglycerol <-> CMP + Phosphatidylglycerophosphate ditetradec-7-enoyl in the cytosol. Phosphatidylglycerol synthase (n-C14:1) (EC 2.7.8.5), encoded by peg.1278.
- Glycerol-3-phosphate + Octadecenoyl-ACP -> ACP + 1-octadec-11-enoyl-sn-glycerol 3-phosphate in the cytosol. glycerol-3-phosphate acyltransferase (C18:1) (EC 2.3.1.15), encoded by (peg.1130 and peg.1811) or (peg.1130 and peg.1812).
- Octadecenoyl-ACP + 1-octadec-11-enoyl-sn-glycerol 3-phosphate -> ACP + 1,2-dioctadec-11-enoyl-sn-glycerol 3-phosphate in the cytosol. 1-octadec-7-enoyl-sn-glycerol 3-phosphate O-acyltransferase (n-C18:1) (EC 2.3.1.51), encoded by peg.1618.
- CTP + 1,2-dioctadec-11-enoyl-sn-glycerol 3-phosphate <-> PPi + CDP-1,2-dioctadec-11-enoylglycerol in the cytosol. CDP-diacylglycerol synthetase (n-C18:1) (EC 2.7.7.41), encoded by peg.1169.
- ATP + 1,2-Diacyl-sn-glycerol dioctadec-11-enoyl <-> ADP + 1,2-dioctadec-11-enoyl-sn-glycerol 3-phosphate in the cytosol. diacylglycerol kinase (n-C18:1) (EC 2.7.1.107), encoded by peg.1369.
- H2O + 2-octadecanoyl-sn-glycerol 3-phosphate <-> H+ + Glycerol-3-phosphate + ocdca in the cytosol. Lysophospholipase L2 (2-acylglycerophosphotidate, n-C18:0) (EC 3.1.1.5), encoded by peg.1092.
- Glycerol-3-phosphate + Palmitoyl-ACP -> ACP + 1-hexadecanoyl-sn-glycerol 3-phosphate in the cytosol. glycerol-3-phosphate acyltransferase (C16:0) (EC 2.3.1.15), encoded by (peg.1130 and peg.1811) or (peg.1130 and peg.1812).
- Palmitoyl-CoA + 1-hexadecanoyl-sn-glycerol 3-phosphate -> CoA + 1,2-dihexadecanoyl-sn-glycerol 3-phosphate in the cytosol. palmitoyl-1-acylglycerol-3-phosphate O-acyltransferase (EC 2.3.1.51), encoded by peg.1618.
- ATP + 1,2-Diacyl-sn-glycerol dihexadecanoyl <-> ADP + 1,2-dihexadecanoyl-sn-glycerol 3-phosphate in the cytosol. diacylglycerol kinase (n-C16:0) (EC 2.7.1.107), encoded by peg.1369.
- CTP + 1,2-dihexadecanoyl-sn-glycerol 3-phosphate <-> PPi + CDP-1,2-dihexadecanoylglycerol in the cytosol. CDP-diacylglycerol synthetase (n-C16:0) (EC 2.7.7.41), encoded by peg.1169.
- Glycerol-3-phosphate + CDP-1,2-dihexadecanoylglycerol <-> CMP + Phosphatidylglycerophosphate dihexadecanoyl in the cytosol. Phosphatidylglycerol synthase (n-C16:0) (EC 2.7.8.5), encoded by peg.1278.
- Palmitoyl-ACP + 1-hexadecanoyl-sn-glycerol 3-phosphate -> ACP + 1,2-dihexadecanoyl-sn-glycerol 3-phosphate in the cytosol. 1-hexadecanoyl-sn-glycerol 3-phosphate O-acyltransferase (n-C16:0) (EC 2.3.1.51), encoded by peg.1618.
- H2O + 2-hexadecanoyl-sn-glycerol 3-phosphate <-> H+ + Glycerol-3-phosphate + Palmitate in the cytosol. Lysophospholipase L2 (2-acylglycerophosphotidate, n-C16:0) (EC 3.1.1.5), encoded by peg.1092.
- H2O + 1-Acyl-sn-glycero-3-phosphoethanolamine hexadecanoyl <-> H+ + Palmitate + Glycerophosphoethanolamine in the cytosol. Lysophospholipase L1 (2-acylglycerophosphoethanolamine, n-C16:0) (periplasm) (EC 3.1.1.5), encoded by peg.1092.
- H2O + 2-Acyl-sn-glycero-3-phosphoethanolamine (n-C16:0) <-> H+ + Palmitate + Glycerophosphoethanolamine in the cytosol. Lysophospholipase L2 (2-acylglycerophosphoethanolamine, n-C16:0) (EC 3.1.1.5), encoded by peg.1092.
- H2O + 1-Acyl-sn-glycero-3-phosphoglycerol hexadecanoyl <-> H+ + Palmitate + Glycerophosphoglycerol in the cytosol. Lysophospholipase L1 (2-acylglycerophosphoglycerol, n-C16:0) (periplasm) (EC 3.1.1.5), encoded by peg.1092.
- H2O + 2-Acyl-sn-glycero-3-phosphoglycerol hexadecanoyl <-> H+ + Palmitate + Glycerophosphoglycerol in the cytosol. Lysophospholipase L2 (2-acylglycerophosphoglycerol, n-C16:0) (EC 3.1.1.5), encoded by peg.1092.
- H2O + 1-Acyl-sn-glycero-3-phosphoglycerol dodecanoyl <-> H+ + ddca + Glycerophosphoglycerol in the cytosol. Lysophospholipase L1 (2-acylglycerophosphoglycerol, n-C12:0) (periplasm) (EC 3.1.1.5), encoded by peg.1092.
- H2O + 2-Acyl-sn-glycero-3-phosphoethanolamine dodecanoyl <-> H+ + Glycerophosphoethanolamine + ddca in the cytosol. Lysophospholipase L2 (2-acylglycerophosphoethanolamine, n-C12:0) (EC 3.1.1.5), encoded by peg.1092.
- H2O + 2-Acyl-sn-glycero-3-phosphoethanolamine hexadec-9-enoyl <-> H+ + Glycerophosphoethanolamine + hexadecenoate in the cytosol. Lysophospholipase L2 (2-acylglycerophosphoethanolamine, n-C16:1) (EC 3.1.1.5), encoded by peg.1092.
- H2O + 1-Acyl-sn-glycero-3-phosphoethanolamine hexadec-9-enoyl <-> H+ + Glycerophosphoethanolamine + hexadecenoate in the cytosol. Lysophospholipase L1 (2-acylglycerophosphoethanolamine, n-C16:1) (periplasm) (EC 3.1.1.5), encoded by peg.1092.
- H2O + L-2-Lysophosphatidylethanolamine <-> H+ + Glycerophosphoethanolamine + octadecenoate in the cytosol. Lysophospholipase L1 (2-acylglycerophosphoethanolamine, n-C18:1) (periplasm) (EC 3.1.1.5), encoded by peg.1092.
- H2O + 2-Acyl-sn-glycero-3-phosphoethanolamine octadec-11-enoyl <-> H+ + Glycerophosphoethanolamine + octadecenoate in the cytosol. Lysophospholipase L2 (2-acylglycerophosphoethanolamine, n-C18:1) (EC 3.1.1.5), encoded by peg.1092.
- H2O + 1-Acyl-sn-glycero-3-phosphoethanolamine tetradecanoyl <-> H+ + Glycerophosphoethanolamine + Myristic acid in the cytosol. Lysophospholipase L1 (2-acylglycerophosphoethanolamine, n-C14:0) (periplasm) (EC 3.1.1.5), encoded by peg.1092.
- H2O + 2-Acyl-sn-glycero-3-phosphoethanolamine tetradecanoyl <-> H+ + Glycerophosphoethanolamine + Myristic acid in the cytosol. Lysophospholipase L2 (2-acylglycerophosphoethanolamine, n-C14:0) (EC 3.1.1.5), encoded by peg.1092.
- H2O + 2-Acyl-sn-glycero-3-phosphoethanolamine (n-C18:0) <-> H+ + Glycerophosphoethanolamine + ocdca in the cytosol. Lysophospholipase L2 (2-acylglycerophosphoethanolamine, n-C18:0) (EC 3.1.1.5), encoded by peg.1092.
- H2O + 1-Acyl-sn-glycero-3-phosphoethanolamine tetradec-7-enoyl <-> H+ + Glycerophosphoethanolamine + tetradecenoate in the cytosol. Lysophospholipase L1 (2-acylglycerophosphoethanolamine, n-C14:1) (periplasm) (EC 3.1.1.5), encoded by peg.1092.
- H2O + 1-Acyl-sn-glycero-3-phosphoethanolamine dodecanoyl <-> H+ + Glycerophosphoethanolamine + ddca in the cytosol. Lysophospholipase L1 (2-acylglycerophosphoethanolamine, n-C12:0) (periplasm) (EC 3.1.1.5), encoded by peg.1092.
- H2O + 2-Acyl-sn-glycero-3-phosphoethanolamine tetradec-7-enoyl <-> H+ + Glycerophosphoethanolamine + tetradecenoate in the cytosol. Lysophospholipase L2 (2-acylglycerophosphoethanolamine, n-C14:1) (EC 3.1.1.5), encoded by peg.1092.
- H2O + 2-Acyl-sn-glycero-3-phosphoglycerol tetradec-7-enoyl <-> H+ + Glycerophosphoglycerol + tetradecenoate in the cytosol. Lysophospholipase L2 (2-acylglycerophosphoglycerol, n-C14:1) (EC 3.1.1.5), encoded by peg.1092.
- H2O + 1-Acyl-sn-glycero-3-phosphoglycerol octadecanoyl <-> H+ + ocdca + Glycerophosphoglycerol in the cytosol. Lysophospholipase L1 (2-acylglycerophosphoglycerol, n-C18:0) (periplasm) (EC 3.1.1.5), encoded by peg.1092.
- H2O + 2-Acyl-sn-glycero-3-phosphoglycerol octadecanoyl <-> H+ + ocdca + Glycerophosphoglycerol in the cytosol. Lysophospholipase L2 (2-acylglycerophosphoglycerol, n-C18:0) (EC 3.1.1.5), encoded by peg.1092.
- H2O + 1-Acyl-sn-glycero-3-phosphoglycerol hexadec-9-enoyl <-> H+ + Glycerophosphoglycerol + hexadecenoate in the cytosol. Lysophospholipase L1 (2-acylglycerophosphoglycerol, n-C16:1) (periplasm) (EC 3.1.1.5), encoded by peg.1092.
- H2O + 1-Acyl-sn-glycero-3-phosphoglycerol octadec-11-enoyl <-> H+ + Glycerophosphoglycerol + octadecenoate in the cytosol. Lysophospholipase L1 (2-acylglycerophosphoglycerol, n-C18:1) (periplasm) (EC 3.1.1.5), encoded by peg.1092.
- H2O + 2-Acyl-sn-glycero-3-phosphoglycerol tetradecanoyl <-> H+ + Glycerophosphoglycerol + Myristic acid in the cytosol. Lysophospholipase L2 (2-acylglycerophosphoglycerol, n-C14:0) (EC 3.1.1.5), encoded by peg.1092.
- H2O + 2-Acyl-sn-glycero-3-phosphoglycerol dodecanoyl <-> H+ + ddca + Glycerophosphoglycerol in the cytosol. Lysophospholipase L2 (2-acylglycerophosphoglycerol, n-C12:0) (EC 3.1.1.5), encoded by peg.1092.
- H2O + 2-Acyl-sn-glycero-3-phosphoglycerol hexadec-9-enoyl <-> H+ + Glycerophosphoglycerol + hexadecenoate in the cytosol. Lysophospholipase L2 (2-acylglycerophosphoglycerol, n-C16:1) (EC 3.1.1.5), encoded by peg.1092.
- H2O + 1-Acyl-sn-glycero-3-phosphoglycerol tetradec-7-enoyl <-> H+ + Glycerophosphoglycerol + tetradecenoate in the cytosol. Lysophospholipase L1 (2-acylglycerophosphoglycerol, n-C14:1) (periplasm) (EC 3.1.1.5), encoded by peg.1092.
- Dodecanoyl-ACP + 1-dodecanoyl-sn-glycerol 3-phosphate -> ACP + 1,2-didodecanoyl-sn-glycerol 3-phosphate in the cytosol. 1-tetradecanoyl-sn-glycerol 3-phosphate O-acyltransferase (n-C12:0) (EC 2.3.1.51), encoded by peg.1618.
- CTP + 1,2-didodecanoyl-sn-glycerol 3-phosphate <-> PPi + CDP-1,2-didodecanoylglycerol in the cytosol. CDP-diacylglycerol synthetase (n-C12:0) (EC 2.7.7.41), encoded by peg.1169.
- ATP + 1,2-Diacyl-sn-glycerol didodecanoyl <-> ADP + 1,2-didodecanoyl-sn-glycerol 3-phosphate in the cytosol. diacylglycerol kinase (n-C12:0) (EC 2.7.1.107), encoded by peg.1369.
- NADPH + H+ + 5-methyl-3-oxo-hexanoyl-ACP <-> NADP + 5-methyl-3-hydroxy-hexanoyl-ACP in the cytosol. 5-methyl-3-oxo-hexanoyl-ACP:NADP+ oxidoreductase (EC 1.1.1.0), encoded by peg.1807 and peg.1808.
- 5-methyl-3-hydroxy-hexanoyl-ACP <-> H2O + 5-methyl-trans-hex-2-enoyl-ACP in the cytosol. 5-methyl-3-hydroxy-hexanoyl-ACP hydro-lyase (EC 4.2.1.0), encoded by peg.2781.
- NADPH + H+ + 5-methyl-trans-hex-2-enoyl-ACP -> NADP + 5-methyl-hexanoyl-ACP in the cytosol. 5-methyl-trans-hex-2-enoyl-ACP:NADP+ oxidoreductase (A-specific) (EC 1.3.1.0), encoded by peg.1666.
- H+ + Malonyl-acyl-carrierprotein- + 5-methyl-hexanoyl-ACP -> CO2 + ACP + 7-methyl-3-oxo-octanoyl-ACP in the cytosol. 5-methyl-hexanoyl-ACP:malonyl-[acyl-carrier-protein] C-acyltransferase (decarboxylating) (EC 2.3.1.0), encoded by peg.2387 and peg.2388.
- NADPH + H+ + 7-methyl-3-oxo-octanoyl-ACP <-> NADP + 7-methyl-3-hydroxy-octanoyl-ACP in the cytosol. 7-methyl-3-oxo-octanoyl-ACP:NADP+ oxidoreductase (EC 1.1.1.0), encoded by peg.1807 and peg.1808.
- 7-methyl-3-hydroxy-octanoyl-ACP <-> H2O + 7-methyl-trans-oct-2-enoyl-ACP in the cytosol. 7-methyl-3-hydroxy-octanoyl-ACP hydro-lyase (EC 4.2.1.0), encoded by peg.2781.
- NADPH + H+ + 7-methyl-trans-oct-2-enoyl-ACP -> NADP + 7-methyl-octanoyl-ACP in the cytosol. 7-methyl-trans-oct-2-enoyl-ACP:NADP+ oxidoreductase (A-specific) (EC 1.3.1.0), encoded by peg.1666.
- H+ + Malonyl-acyl-carrierprotein- + 7-methyl-octanoyl-ACP -> CO2 + ACP + 9-methyl-3-oxo-decanoyl-ACP in the cytosol. 7-methyl-octanoyl-ACP:malonyl-[acyl-carrier-protein] C-acyltransferase (decarboxylating) (EC 2.3.1.0), encoded by peg.2387 and peg.2388.
- NADPH + H+ + 9-methyl-3-oxo-decanoyl-ACP <-> NADP + 9-methyl-3-hydroxy-decanoyl-ACP in the cytosol. 9-methyl-3-oxo-decanoyl-ACP:NADP+ oxidoreductase (EC 1.1.1.0), encoded by peg.1807 and peg.1808.
- 9-methyl-3-hydroxy-decanoyl-ACP <-> H2O + 9-methyl-trans-dec-2-enoyl-ACP in the cytosol. 9-methyl-3-hydroxy-decanoyl-ACP hydro-lyase (EC 4.2.1.0), encoded by peg.2781.
- NADH + H+ + 9-methyl-trans-dec-2-enoyl-ACP -> NAD + 9-methyl-decanoyl-ACP in the cytosol. 9-methyl-trans-dec-2-enoyl-ACP:NAD+ oxidoreductase (A-specific) (EC 1.3.1.0), encoded by peg.746.
- H+ + Malonyl-acyl-carrierprotein- + 9-methyl-decanoyl-ACP -> CO2 + ACP + 11-methyl-3-oxo-dodecanoyl-ACP in the cytosol. 9-methyl-decanoyl-ACP:malonyl-[acyl-carrier-protein] C-acyltransferase (decarboxylating) (EC 2.3.1.0), encoded by peg.2387 and peg.2388.
- NADPH + H+ + 11-methyl-3-oxo-dodecanoyl-ACP <-> NADP + 11-methyl-3-hydroxy-dodecanoyl-ACP in the cytosol. 11-methyl-3-oxo-dodecanoyl-ACP:NADP+ oxidoreductase (EC 1.1.1.0), encoded by peg.1807 and peg.1808.
- 11-methyl-3-hydroxy-dodecanoyl-ACP <-> H2O + 11-methyl-trans-dodec-2-enoyl-ACP in the cytosol. 11-methyl-3-hydroxy-dodecanoyl-ACP hydro-lyase (EC 4.2.1.0), encoded by peg.2781.
- NADH + H+ + 11-methyl-trans-dodec-2-enoyl-ACP -> NAD + 11-methyl-dodecanoyl-ACP in the cytosol. 11-methyl-trans-dodec-2-enoyl-ACP:NAD+ oxidoreductase (A-specific) (EC 1.3.1.0), encoded by peg.746.
- H+ + Malonyl-acyl-carrierprotein- + 11-methyl-dodecanoyl-ACP -> CO2 + ACP + 13-methyl-3-oxo-tetra-decanoyl-ACP in the cytosol. 11-methyl-dodecanoyl-ACP:malonyl-[acyl-carrier-protein] C-acyltransferase (decarboxylating) (EC 2.3.1.0), encoded by peg.2387 and peg.2388.
- NADPH + H+ + 13-methyl-3-oxo-tetra-decanoyl-ACP <-> NADP + 13-methyl-3-hydroxy-tetra-decanoyl-ACP in the cytosol. 13-methyl-3-oxo-tetra-decanoyl-ACP:NADP+ oxidoreductase (EC 1.1.1.0), encoded by peg.1807 and peg.1808.
- 13-methyl-3-hydroxy-tetra-decanoyl-ACP <-> H2O + 13-methyl-trans-tetra-dec-2-enoyl-ACP in the cytosol. 13-methyl-3-hydroxy-tetra-decanoyl-ACP hydro-lyase (EC 4.2.1.0), encoded by peg.2781.
- NADPH + H+ + 13-methyl-trans-tetra-dec-2-enoyl-ACP -> NADP + 13-methyl-tetra-decanoyl-ACP in the cytosol. 13-methyl-trans-tetra-dec-2-enoyl-ACP:NADP+ oxidoreductase (A-specific) (EC 1.3.1.0), encoded by peg.1666.
- H+ + Malonyl-acyl-carrierprotein- + 13-methyl-tetra-decanoyl-ACP -> CO2 + ACP + 15-methyl-3-oxo-hexa-decanoyl-ACP in the cytosol. 13-methyl-tetra-decanoyl-ACP:malonyl-[acyl-carrier-protein] C-acyltransferase (decarboxylating) (EC 2.3.1.0), encoded by peg.2387 and peg.2388.
- NADPH + H+ + 15-methyl-3-oxo-hexa-decanoyl-ACP <-> NADP + 15-methyl-3-hydroxy-hexa-decanoyl-ACP in the cytosol. 15-methyl-3-oxo-hexa-decanoyl-ACP:NADP+ oxidoreductase (EC 1.1.1.0), encoded by peg.1807 and peg.1808.
- 15-methyl-3-hydroxy-hexa-decanoyl-ACP <-> H2O + 15-methyl-trans-hexa-dec-2-enoyl-ACP in the cytosol. 15-methyl-3-hydroxy-hexa-decanoyl-ACP hydro-lyase (EC 4.2.1.0), encoded by peg.2781.
- NADH + H+ + 15-methyl-trans-hexa-dec-2-enoyl-ACP -> NAD + 15-methyl-hexa-decanoyl-ACP in the cytosol. 15-methyl-trans-hexa-dec-2-enoyl-ACP:NAD+ oxidoreductase (A-specific) (EC 1.3.1.0), encoded by peg.746.
- NADPH + H+ + 15-methyl-trans-hexa-dec-2-enoyl-ACP -> NADP + 15-methyl-hexa-decanoyl-ACP in the cytosol. 15-methyl-trans-hexa-dec-2-enoyl-ACP:NADP+ oxidoreductase (A-specific) (EC 1.3.1.0), encoded by peg.1666.
- NADH + H+ + 13-methyl-trans-tetra-dec-2-enoyl-ACP -> NAD + 13-methyl-tetra-decanoyl-ACP in the cytosol. 13-methyl-trans-tetra-dec-2-enoyl-ACP:NAD+ oxidoreductase (A-specific) (EC 1.3.1.0), encoded by peg.746.
- NADPH + H+ + 11-methyl-trans-dodec-2-enoyl-ACP -> NADP + 11-methyl-dodecanoyl-ACP in the cytosol. 11-methyl-trans-dodec-2-enoyl-ACP:NADP+ oxidoreductase (A-specific) (EC 1.3.1.0), encoded by peg.1666.
- NADPH + H+ + 9-methyl-trans-dec-2-enoyl-ACP -> NADP + 9-methyl-decanoyl-ACP in the cytosol. 9-methyl-trans-dec-2-enoyl-ACP:NADP+ oxidoreductase (A-specific) (EC 1.3.1.0), encoded by peg.1666.
- NADH + H+ + 7-methyl-trans-oct-2-enoyl-ACP -> NAD + 7-methyl-octanoyl-ACP in the cytosol. 7-methyl-trans-oct-2-enoyl-ACP:NAD+ oxidoreductase (A-specific) (EC 1.3.1.0), encoded by peg.746.
- NADH + H+ + 5-methyl-trans-hex-2-enoyl-ACP -> NAD + 5-methyl-hexanoyl-ACP in the cytosol. 5-methyl-trans-hex-2-enoyl-ACP:NAD+ oxidoreductase (A-specific) (EC 1.3.1.0), encoded by peg.746.
- NADPH + H+ + 4-methyl-3-oxo-hexanoyl-ACP <-> NADP + 4-methyl-3-hydroxy-hexanoyl-ACP in the cytosol. 4-methyl-3-oxo-hexanoyl-ACP:NADP+ oxidoreductase (EC 1.1.1.0), encoded by peg.1807 and peg.1808.
- 4-methyl-3-hydroxy-hexanoyl-ACP <-> H2O + 4-methyl-trans-hex-2-enoyl-ACP in the cytosol. 4-methyl-3-hydroxy-hexanoyl-ACP hydro-lyase (EC 4.2.1.0), encoded by peg.2781.
- NADPH + H+ + 4-methyl-trans-hex-2-enoyl-ACP -> NADP + 4-methyl-hexanoyl-ACP in the cytosol. 4-methyl-trans-hex-2-enoyl-ACP:NADP+ oxidoreductase (A-specific) (EC 1.3.1.0), encoded by peg.1666.
- H+ + Malonyl-acyl-carrierprotein- + 4-methyl-hexanoyl-ACP -> CO2 + ACP + 6-methyl-3-oxo-octanoyl-ACP in the cytosol. 4-methyl-hexanoyl-ACP:malonyl-[acyl-carrier-protein] C-acyltransferase (decarboxylating) (EC 2.3.1.0), encoded by peg.2387 and peg.2388.
- NADPH + H+ + 6-methyl-3-oxo-octanoyl-ACP <-> NADP + 6-methyl-3-hydroxy-octanoyl-ACP in the cytosol. 6-methyl-3-oxo-octanoyl-ACP:NADP+ oxidoreductase (EC 1.1.1.0), encoded by peg.1807 and peg.1808.
- 6-methyl-3-hydroxy-octanoyl-ACP <-> H2O + 6-methyl-trans-oct-2-enoyl-ACP in the cytosol. 6-methyl-3-hydroxy-octanoyl-ACP hydro-lyase (EC 4.2.1.0), encoded by peg.2781.
- NADPH + H+ + 6-methyl-trans-oct-2-enoyl-ACP -> NADP + 6-methyl-octanoyl-ACP in the cytosol. 6-methyl-trans-oct-2-enoyl-ACP:NADP+ oxidoreductase (A-specific) (EC 1.3.1.0), encoded by peg.1666.
- H+ + Malonyl-acyl-carrierprotein- + 6-methyl-octanoyl-ACP -> CO2 + ACP + 8-methyl-3-oxo-decanoyl-ACP in the cytosol. 6-methyl-octanoyl-ACP:malonyl-[acyl-carrier-protein] C-acyltransferase (decarboxylating) (EC 2.3.1.0), encoded by peg.2387 and peg.2388.
- NADPH + H+ + 8-methyl-3-oxo-decanoyl-ACP <-> NADP + 8-methyl-3-hydroxy-decanoyl-ACP in the cytosol. 8-methyl-3-oxo-decanoyl-ACP:NADP+ oxidoreductase (EC 1.1.1.0), encoded by peg.1807 and peg.1808.
- 8-methyl-3-hydroxy-decanoyl-ACP <-> H2O + 8-methyl-trans-dec-2-enoyl-ACP in the cytosol. 8-methyl-3-hydroxy-decanoyl-ACP hydro-lyase (EC 4.2.1.0), encoded by peg.2781.
- NADPH + H+ + 8-methyl-trans-dec-2-enoyl-ACP -> NADP + 8-methyl-decanoyl-ACP in the cytosol. 8-methyl-trans-dec-2-enoyl-ACP:NADP+ oxidoreductase (A-specific) (EC 1.3.1.0), encoded by peg.1666.
- H+ + Malonyl-acyl-carrierprotein- + 8-methyl-decanoyl-ACP -> CO2 + ACP + 10-methyl-3-oxo-dodecanoyl-ACP in the cytosol. 8-methyl-decanoyl-ACP:malonyl-[acyl-carrier-protein] C-acyltransferase (decarboxylating) (EC 2.3.1.0), encoded by peg.2387 and peg.2388.
- NADPH + H+ + 10-methyl-3-oxo-dodecanoyl-ACP <-> NADP + 10-methyl-3-hydroxy-dodecanoyl-ACP in the cytosol. 10-methyl-3-oxo-dodecanoyl-ACP:NADP+ oxidoreductase (EC 1.1.1.0), encoded by peg.1807 and peg.1808.
- 10-methyl-3-hydroxy-dodecanoyl-ACP <-> H2O + 10-methyl-trans-dodec-2-enoyl-ACP in the cytosol. 10-methyl-3-hydroxy-dodecanoyl-ACP hydro-lyase (EC 4.2.1.0), encoded by peg.2781.
- NADH + H+ + 10-methyl-trans-dodec-2-enoyl-ACP -> NAD + 10-methyl-dodecanoyl-ACP in the cytosol. 10-methyl-trans-dodec-2-enoyl-ACP:NAD+ oxidoreductase (A-specific) (EC 1.3.1.0), encoded by peg.746.
- H+ + Malonyl-acyl-carrierprotein- + 10-methyl-dodecanoyl-ACP -> CO2 + ACP + 12-methyl-3-oxo-tetra-decanoyl-ACP in the cytosol. 10-methyl-dodecanoyl-ACP:malonyl-[acyl-carrier-protein] C-acyltransferase (decarboxylating) (EC 2.3.1.0), encoded by peg.2387 and peg.2388.
- NADPH + H+ + 12-methyl-3-oxo-tetra-decanoyl-ACP <-> NADP + 12-methyl-3-hydroxy-tetra-decanoyl-ACP in the cytosol. 12-methyl-3-oxo-tetra-decanoyl-ACP:NADP+ oxidoreductase (EC 1.1.1.0), encoded by peg.1807 and peg.1808.
- 12-methyl-3-hydroxy-tetra-decanoyl-ACP <-> H2O + 12-methyl-trans-tetra-dec-2-enoyl-ACP in the cytosol. 12-methyl-3-hydroxy-tetra-decanoyl-ACP hydro-lyase (EC 4.2.1.0), encoded by peg.2781.
- NADPH + H+ + 12-methyl-trans-tetra-dec-2-enoyl-ACP -> NADP + 12-methyl-tetra-decanoyl-ACP in the cytosol. 12-methyl-trans-tetra-dec-2-enoyl-ACP:NADP+ oxidoreductase (A-specific) (EC 1.3.1.0), encoded by peg.1666.
- H+ + Malonyl-acyl-carrierprotein- + 12-methyl-tetra-decanoyl-ACP -> CO2 + ACP + 14-methyl-3-oxo-hexa-decanoyl-ACP in the cytosol. 12-methyl-tetra-decanoyl-ACP:malonyl-[acyl-carrier-protein] C-acyltransferase (decarboxylating) (EC 2.3.1.0), encoded by peg.2387 and peg.2388.
- NADPH + H+ + 14-methyl-3-oxo-hexa-decanoyl-ACP <-> NADP + 14-methyl-3-hydroxy-hexa-decanoyl-ACP in the cytosol. 14-methyl-3-oxo-hexa-decanoyl-ACP:NADP+ oxidoreductase (EC 1.1.1.0), encoded by peg.1807 and peg.1808.
- 14-methyl-3-hydroxy-hexa-decanoyl-ACP <-> H2O + 14-methyl-trans-hexa-dec-2-enoyl-ACP in the cytosol. 14-methyl-3-hydroxy-hexa-decanoyl-ACP hydro-lyase (EC 4.2.1.0), encoded by peg.2781.
- NADH + H+ + 14-methyl-trans-hexa-dec-2-enoyl-ACP -> NAD + 14-methyl-hexa-decanoyl-ACP in the cytosol. 14-methyl-trans-hexa-dec-2-enoyl-ACP:NAD+ oxidoreductase (A-specific) (EC 1.3.1.0), encoded by peg.746.
- NADPH + H+ + 14-methyl-trans-hexa-dec-2-enoyl-ACP -> NADP + 14-methyl-hexa-decanoyl-ACP in the cytosol. 14-methyl-trans-hexa-dec-2-enoyl-ACP:NADP+ oxidoreductase (A-specific) (EC 1.3.1.0), encoded by peg.1666.
- NADH + H+ + 12-methyl-trans-tetra-dec-2-enoyl-ACP -> NAD + 12-methyl-tetra-decanoyl-ACP in the cytosol. 12-methyl-trans-tetra-dec-2-enoyl-ACP:NAD+ oxidoreductase (A-specific) (EC 1.3.1.0), encoded by peg.746.
- NADPH + H+ + 10-methyl-trans-dodec-2-enoyl-ACP -> NADP + 10-methyl-dodecanoyl-ACP in the cytosol. 10-methyl-trans-dodec-2-enoyl-ACP:NADP+ oxidoreductase (A-specific) (EC 1.3.1.0), encoded by peg.1666.
- NADH + H+ + 8-methyl-trans-dec-2-enoyl-ACP -> NAD + 8-methyl-decanoyl-ACP in the cytosol. 8-methyl-trans-dec-2-enoyl-ACP:NAD+ oxidoreductase (A-specific) (EC 1.3.1.0), encoded by peg.746.
- NADH + H+ + 6-methyl-trans-oct-2-enoyl-ACP -> NAD + 6-methyl-octanoyl-ACP in the cytosol. 6-methyl-trans-oct-2-enoyl-ACP:NAD+ oxidoreductase (A-specific) (EC 1.3.1.0), encoded by peg.746.
- NADH + H+ + 4-methyl-trans-hex-2-enoyl-ACP -> NAD + 4-methyl-hexanoyl-ACP in the cytosol. 4-methyl-trans-hex-2-enoyl-ACP:NAD+ oxidoreductase (A-specific) (EC 1.3.1.0), encoded by peg.746.
- NADPH + H+ + 4-methyl-3-oxo-pentanoyl-ACP <-> NADP + 4-methyl-3-hydroxy-pentanoyl-ACP in the cytosol. 4-methyl-3-oxo-pentanoyl-ACP:NADP+ oxidoreductase (EC 1.1.1.0), encoded by peg.1807 and peg.1808.
- 4-methyl-3-hydroxy-pentanoyl-ACP <-> H2O + 4-methyl-trans-pent-2-enoyl-ACP in the cytosol. 4-methyl-3-hydroxy-pentanoyl-ACP hydro-lyase (EC 4.2.1.0), encoded by peg.2781.
- NADPH + H+ + 4-methyl-trans-pent-2-enoyl-ACP -> NADP + 4-methyl-pentanoyl-ACP in the cytosol. 4-methyl-trans-pent-2-enoyl-ACP:NADP+ oxidoreductase (A-specific) (EC 1.3.1.0), encoded by peg.1666.
- H+ + Malonyl-acyl-carrierprotein- + 4-methyl-pentanoyl-ACP -> CO2 + ACP + 6-methyl-3-oxo-heptanoyl-ACP in the cytosol. 4-methyl-pentanoyl-ACP:malonyl-[acyl-carrier-protein] C-acyltransferase (decarboxylating) (EC 2.3.1.0), encoded by peg.2387 and peg.2388.
- NADPH + H+ + 6-methyl-3-oxo-heptanoyl-ACP <-> NADP + 6-methyl-3-hydroxy-heptanoyl-ACP in the cytosol. 6-methyl-3-oxo-heptanoyl-ACP:NADP+ oxidoreductase (EC 1.1.1.0), encoded by peg.1807 and peg.1808.
- 6-methyl-3-hydroxy-heptanoyl-ACP <-> H2O + 6-methyl-trans-hept-2-enoyl-ACP in the cytosol. 6-methyl-3-hydroxy-heptanoyl-ACP hydro-lyase (EC 4.2.1.0), encoded by peg.2781.
- NADH + H+ + 6-methyl-trans-hept-2-enoyl-ACP -> NAD + 6-methyl-heptanoyl-ACP in the cytosol. 6-methyl-trans-hept-2-enoyl-ACP:NAD+ oxidoreductase (A-specific) (EC 1.3.1.0), encoded by peg.746.
- H+ + Malonyl-acyl-carrierprotein- + 6-methyl-heptanoyl-ACP -> CO2 + ACP + 8-methyl-3-oxo-nonanoyl-ACP in the cytosol. 6-methyl-heptanoyl-ACP:malonyl-[acyl-carrier-protein] C-acyltransferase (decarboxylating) (EC 2.3.1.0), encoded by peg.2387 and peg.2388.
- NADPH + H+ + 8-methyl-3-oxo-nonanoyl-ACP <-> NADP + 8-methyl-3-hydroxy-nonanoyl-ACP in the cytosol. 8-methyl-3-oxo-nonanoyl-ACP:NADP+ oxidoreductase (EC 1.1.1.0), encoded by peg.1807 and peg.1808.
- 8-methyl-3-hydroxy-nonanoyl-ACP <-> H2O + 8-methyl-trans-non-2-enoyl-ACP in the cytosol. 8-methyl-3-hydroxy-nonanoyl-ACP hydro-lyase (EC 4.2.1.0), encoded by peg.2781.
- NADH + H+ + 8-methyl-trans-non-2-enoyl-ACP -> NAD + 8-methyl-nonanoyl-ACP in the cytosol. 8-methyl-trans-non-2-enoyl-ACP:NAD+ oxidoreductase (A-specific) (EC 1.3.1.0), encoded by peg.746.
- H+ + Malonyl-acyl-carrierprotein- + 8-methyl-nonanoyl-ACP -> CO2 + ACP + 10-methyl-3-oxo-undecanoyl-ACP in the cytosol. 8-methyl-nonanoyl-ACP:malonyl-[acyl-carrier-protein] C-acyltransferase (decarboxylating) (EC 2.3.1.0), encoded by peg.2387 and peg.2388.
- NADPH + H+ + 10-methyl-3-oxo-undecanoyl-ACP <-> NADP + 10-methyl-3-hydroxy-undecanoyl-ACP in the cytosol. 10-methyl-3-oxo-undecanoyl-ACP:NADP+ oxidoreductase (EC 1.1.1.0), encoded by peg.1807 and peg.1808.
- 10-methyl-3-hydroxy-undecanoyl-ACP <-> H2O + 10-methyl-trans-undec-2-enoyl-ACP in the cytosol. 10-methyl-3-hydroxy-undecanoyl-ACP hydro-lyase (EC 4.2.1.0), encoded by peg.2781.
- NADH + H+ + 10-methyl-trans-undec-2-enoyl-ACP -> NAD + 10-methyl-undecanoyl-ACP in the cytosol. 10-methyl-trans-undec-2-enoyl-ACP:NAD+ oxidoreductase (A-specific) (EC 1.3.1.0), encoded by peg.746.
- H+ + Malonyl-acyl-carrierprotein- + 10-methyl-undecanoyl-ACP -> CO2 + ACP + 12-methyl-3-oxo-tridecanoyl-ACP in the cytosol. 10-methyl-undecanoyl-ACP:malonyl-[acyl-carrier-protein] C-acyltransferase (decarboxylating) (EC 2.3.1.0), encoded by peg.2387 and peg.2388.
- NADPH + H+ + 12-methyl-3-oxo-tridecanoyl-ACP <-> NADP + 12-methyl-3-hydroxy-tridecanoyl-ACP in the cytosol. 12-methyl-3-oxo-tridecanoyl-ACP:NADP+ oxidoreductase (EC 1.1.1.0), encoded by peg.1807 and peg.1808.
- 12-methyl-3-hydroxy-tridecanoyl-ACP <-> H2O + 12-methyl-trans-tridec-2-enoyl-ACP in the cytosol. 12-methyl-3-hydroxy-tridecanoyl-ACP hydro-lyase (EC 4.2.1.0), encoded by peg.2781.
- NADPH + H+ + 12-methyl-trans-tridec-2-enoyl-ACP -> NADP + 12-methyl-tridecanoyl-ACP in the cytosol. 12-methyl-trans-tridec-2-enoyl-ACP:NADP+ oxidoreductase (A-specific) (EC 1.3.1.0), encoded by peg.1666.
- H+ + Malonyl-acyl-carrierprotein- + 12-methyl-tridecanoyl-ACP -> CO2 + ACP + 14-methyl-3-oxo-pentadecanoyl-ACP in the cytosol. 12-methyl-tridecanoyl-ACP:malonyl-[acyl-carrier-protein] C-acyltransferase (decarboxylating) (EC 2.3.1.0), encoded by peg.2387 and peg.2388.
- NADPH + H+ + 14-methyl-3-oxo-pentadecanoyl-ACP <-> NADP + 14-methyl-3-hydroxy-pentadecanoyl-ACP in the cytosol. 14-methyl-3-oxo-pentadecanoyl-ACP:NADP+ oxidoreductase (EC 1.1.1.0), encoded by peg.1807 and peg.1808.
- 14-methyl-3-hydroxy-pentadecanoyl-ACP <-> H2O + 14-methyl-trans-pentadec-2-enoyl-ACP in the cytosol. 14-methyl-3-hydroxy-pentadecanoyl-ACP hydro-lyase (EC 4.2.1.0), encoded by peg.2781.
- NADH + H+ + 14-methyl-trans-pentadec-2-enoyl-ACP -> NAD + 14-methyl-pentadecanoyl-ACP in the cytosol. 14-methyl-trans-pentadec-2-enoyl-ACP:NAD+ oxidoreductase (A-specific) (EC 1.3.1.0), encoded by peg.746.
- NADPH + H+ + 14-methyl-trans-pentadec-2-enoyl-ACP -> NADP + 14-methyl-pentadecanoyl-ACP in the cytosol. 14-methyl-trans-pentadec-2-enoyl-ACP:NADP+ oxidoreductase (A-specific) (EC 1.3.1.0), encoded by peg.1666.
- NADH + H+ + 12-methyl-trans-tridec-2-enoyl-ACP -> NAD + 12-methyl-tridecanoyl-ACP in the cytosol. 12-methyl-trans-tridec-2-enoyl-ACP:NAD+ oxidoreductase (A-specific) (EC 1.3.1.0), encoded by peg.746.
- NADPH + H+ + 10-methyl-trans-undec-2-enoyl-ACP -> NADP + 10-methyl-undecanoyl-ACP in the cytosol. 10-methyl-trans-undec-2-enoyl-ACP:NADP+ oxidoreductase (A-specific) (EC 1.3.1.0), encoded by peg.1666.
- NADPH + H+ + 8-methyl-trans-non-2-enoyl-ACP -> NADP + 8-methyl-nonanoyl-ACP in the cytosol. 8-methyl-trans-non-2-enoyl-ACP:NADP+ oxidoreductase (A-specific) (EC 1.3.1.0), encoded by peg.1666.
- NADPH + H+ + 6-methyl-trans-hept-2-enoyl-ACP -> NADP + 6-methyl-heptanoyl-ACP in the cytosol. 6-methyl-trans-hept-2-enoyl-ACP:NADP+ oxidoreductase (A-specific) (EC 1.3.1.0), encoded by peg.1666.
- NADH + H+ + 4-methyl-trans-pent-2-enoyl-ACP -> NAD + 4-methyl-pentanoyl-ACP in the cytosol. 4-methyl-trans-pent-2-enoyl-ACP:NAD+ oxidoreductase (A-specific) (EC 1.3.1.0), encoded by peg.746.
- Tetradecenoyl-ACP + 1-tetradec-7-enoyl-sn-glycerol 3-phosphate -> ACP + 1,2-ditetradec-7-enoyl-sn-glycerol 3-phosphate in the cytosol. 1-tetradec-7-enoyl-sn-glycerol 3-phosphate O-acyltransferase (n-C14:1) (EC 2.3.1.51), encoded by peg.1618.
- CTP + 1,2-ditetradec-7-enoyl-sn-glycerol 3-phosphate <-> PPi + CDP-1,2-ditetradec-7-enoylglycerol in the cytosol. CDP-diacylglycerol synthetase (n-C14:1) (EC 2.7.7.41), encoded by peg.1169.
- ATP + 1,2-Diacyl-sn-glycerol ditetradec-7-enoyl <-> ADP + 1,2-ditetradec-7-enoyl-sn-glycerol 3-phosphate in the cytosol. diacylglycerol kinase (n-C14:1) (EC 2.7.1.107), encoded by peg.1369.
- H2O + H+ + L-2-Lysophosphatidylethanolamine -> Glycerophosphoethanolamine + ocdca in the cytosol. Lysophospholipase L1 (2-acylglycerophosphoethanolamine, n-C18:0) (periplasm) (EC 3.1.1.5), encoded by peg.1092.
- H2O [cytosol] + ATP [cytosol] + D-Glucose [extracellular] -> ADP [cytosol] + Phosphate [cytosol] + D-Glucose [cytosol] + H+ [cytosol]. D-Glucose-ABC transport (EC 7.5.2.-), encoded by (peg.3593) or (peg.597 and peg.598).
- H2O + Maltohexaose <-> D-Glucose + Maltopentaose in the cytosol. Maltodextrin glucosidase (maltohexaose), encoded by peg.3368.
- H2O + Brachiose <-> 2 D-Glucose in the cytosol. Isomaltose 6-alpha-D-glucanohydrolase (EC 3.2.1.10), encoded by peg.3368.
- H2O + Maltopentaose <-> D-Glucose + Maltotetraose in the cytosol. Maltodextrin glucosidase (maltopentaose), encoded by peg.3368.
- H2O + CELB <-> 2 D-Glucose in the cytosol. 1,4-beta-D-Glucan glucohydrolase (EC 3.2.1.74), encoded by (peg.1713) or (peg.241) or (peg.3080) or (peg.3109) or (peg.3561) or (peg.3583) or (peg.3621) or (peg.9).
- H2O + alpha-Methyl-D-glucoside <-> D-Glucose + Methanol in the cytosol. beta-glucosidase (methyl-alpha-D-glucoside) (EC 3.2.1.21), encoded by (peg.1713) or (peg.241) or (peg.3080) or (peg.3109) or (peg.3561) or (peg.3583) or (peg.3621) or (peg.9).
- H2O + Amylotriose <-> D-Glucose + Maltose in the cytosol. Maltodextrin glucosidase (maltotriose) (EC 2.4.1.8, 3.2.1.20), encoded by peg.3368.
- H2O + beta-Methylglucoside <-> D-Glucose + Methanol in the cytosol. beta-glucosidase (EC 3.2.1.21), encoded by (peg.1713) or (peg.241) or (peg.3080) or (peg.3109) or (peg.3561) or (peg.3583) or (peg.3621) or (peg.9).
- H2O + Maltoheptaose <-> D-Glucose + Maltohexaose in the cytosol. Maltodextrin glucosidase (maltoheptaose), encoded by peg.3368.
- H2O + Maltotetraose <-> D-Glucose + Amylotriose in the cytosol. Maltodextrin glucosidase (maltotetraose), encoded by peg.3368.